AGORA2 Enterococcus faecium CRL1879: Terpenoid backbone biosynthesis
Organism: Enterococcus faecium CRL1879
12 reactions and 5 genes.

reaction | equation | compartment | EC | gene rule | PMID
1-deoxy-D-xylulose 5-phosphate synthase | Glyceraldehyde 3-phosphate + proton + Pyruvate → Carbon dioxide + 1-deoxy-D-xylulose 5-phosphate | cytosol | 4.1.3.37 | 1295527.3.2858.peg | -
1-deoxy-D-xylulose reductoisomerase | 1-deoxy-D-xylulose 5-phosphate + proton + Nicotinamide adenine dinucleotide phosphate - reduced → 2-C-methyl-D-erythritol 4-phosphate + Nicotinamide adenine dinucleotide phosphate | cytosol | 1.1.1.267 | - | -
2-C-methyl-D-erythritol 4-phosphate cytidylyltransferase | 2-C-methyl-D-erythritol 4-phosphate + CTP + proton → 4-(cytidine 5-diphospho)-2-C-methyl-D-erythritol + Diphosphate | cytosol | 2.7.7.60 | I131_00260 | -
4-(cytidine 5-diphospho)-2-C-methyl-D-erythritol kinase | 4-(cytidine 5-diphospho)-2-C-methyl-D-erythritol + ATP → 2-phospho-4-(cytidine 5-diphospho)-2-C-methyl-D-erythritol + ADP + proton | cytosol | 2.7.1.148 | I131_02320 | -
2-C-methyl-D-erythritol 2,4-cyclodiphosphate synthase | 2-phospho-4-(cytidine 5-diphospho)-2-C-methyl-D-erythritol → 2-C-methyl-D-erythritol 2,4-cyclodiphosphate + CMP | cytosol | 4.6.1.12 | - | -
2C-methyl-D-erythritol 2,4 cyclodiphosphate dehydratase | 2-C-methyl-D-erythritol 2,4-cyclodiphosphate + Nicotinamide adenine dinucleotide - reduced → 1-hydroxy-2-methyl-2-(E)-butenyl 4-diphosphate + Water + Nicotinamide adenine dinucleotide | cytosol | 1.17.7.1 | - | -
1-hydroxy-2-methyl-2-(E)-butenyl 4-diphosphate reductase (dmpp) | 1-hydroxy-2-methyl-2-(E)-butenyl 4-diphosphate + proton + Nicotinamide adenine dinucleotide - reduced → Dimethylallyl diphosphate + Water + Nicotinamide adenine dinucleotide | cytosol | 1.17.1.2 | - | -
geranylgeranyltranstransferase | 2-trans,6-trans,10-trans-geranylgeranyl diphosphate(3-) + Isopentenyl diphosphate → all-trans-Pentaprenyl diphosphate + Diphosphate | cytosol | 2.5.1.81 | I131_02730 or I131_02735 | -
trans-pentaprenyltranstransferase | Isopentenyl diphosphate + all-trans-Pentaprenyl diphosphate → all-trans-Hexaprenyl diphosphate + Diphosphate | cytosol | 2.5.1.90 | I131_02730 or I131_02735 | -
trans-hexaprenyltranstransferase | all-trans-Hexaprenyl diphosphate + Isopentenyl diphosphate → all-trans-Heptaprenyl diphosphate + Diphosphate | cytosol | 2.5.1.30 | I131_02730 and I131_02735 | -
all-trans-Heptaprenyltransferase | all-trans-Heptaprenyl diphosphate + Isopentenyl diphosphate → all-trans-Octaprenyl diphosphate + Diphosphate | cytosol | 2.5.1.90 | - | -
prenyl transferase | Farnesyl diphosphate + 4 Isopentenyl diphosphate → all-trans-Heptaprenyl diphosphate + 4 Diphosphate | cytosol | 2.5.1.30 | - | -